LPlantarum (Anna-cell/mimeco): pyruvate fermentation to ethanol II
Organism: an organism or community that the file does not name
18 reactions and 19 genes.

1. pyruvate:thiamin diphosphate acetaldehydetransferase (decarboxylating) (rxn00011_c0), EC 2.2.1.6, 4.1.3.18
   H+ + Pyruvate + TPP => CO2 + 2-Hydroxyethyl-ThPP  (cytosol)
   Genes: WP_003639044.1 and (WP_003641101.1 or WP_003642936.1 or WP_003644083.1 or WP_063491211.1) and WP_022638187.1

2. Ethanol:NAD+ oxidoreductase (rxn00543_c0), EC 1.1.1.1
   NAD + Ethanol <=> H+ + NADH + Acetaldehyde  (cytosol)
   Genes: WP_022638376.1

3. Glycerol:NAD+ oxidoreductase (rxn00763_c0), EC 1.1.1.1
   NAD + Glycerol <=> H+ + NADH + D-Glyceraldehyde  (cytosol)
   Genes: WP_003642161.1 or WP_003642162.1 or WP_003642522.1 or WP_003643430.1 or WP_003643521.1 or WP_013355859.1 or WP_013355876.1 or WP_022638376.1 or WP_022638522.1

4. Retinol:NAD+ oxidoreductase (rxn01530_c0), EC 1.1.1.1
   NAD + Retinol <=> H+ + NADH + Retinal  (cytosol)
   Genes: WP_003644332.1 or WP_013355178.1 or WP_022638376.1

5. Propane-1,3-diol:NAD+ 1-oxidoreductase (rxn01710_c0), EC 1.1.1.1
   H+ + NADH + Propanal <=> NAD + Optal  (cytosol)
   Genes: WP_003644879.1 or WP_022638376.1

6. Phenylethylalcohol:NAD+ oxidoreductase (rxn01902_c0), EC 1.1.1.1
   NAD + 2-phenylethanol <=> H+ + NADH + alpha-Tolualdehyde  (cytosol)
   Genes: WP_003642307.1 or WP_022638376.1

7. 4-Hydroxyphenylethanol:NAD+ oxidoreductase (rxn02996_c0), EC 1.1.1.1
   NAD + Tyrosol <=> H+ + NADH + 4-Hydroxyphenylacetaldehyde  (cytosol)
   Genes: WP_003642307.1 or WP_022638376.1

8. rxn03282 (rxn03282_c0), EC 1.1.1.1
   NAD + 5beta-Cholestane-3alpha,7alpha,26-triol <=> H+ + NADH + 3alpha,7alpha-Dihydroxy-5beta-cholestan-26-al  (cytosol)
   Genes: WP_022638376.1

9. 3,4-Dihydroxyphenylethyleneglycol:NAD+ oxidoreductase (rxn03333_c0), EC 1.1.1.1
   NAD + 3,4-Dihydroxyphenylethyleneglycol <=> H+ + NADH + 3,4-Dihydroxymandelaldehyde  (cytosol)
   Genes: WP_022638376.1

10. 3-Methylbutanol:NAD(P) oxidoreductase (rxn03955_c0), EC 1.1.1.1
   NAD + Isoamyl alcohol <=> H+ + NADH + 3-Methylbutanal  (cytosol)
   Genes: WP_022638376.1

11. 1-hydroxymethylnaphthalene:NAD+ oxidoreductase (rxn04726_c0), EC 1.1.1.1
   NAD + 1-Naphthalenemethanol <=> H+ + NADH + 1-Naphthaldehyde  (cytosol)
   Genes: WP_022638376.1

12. (2-naphthyl)methanol:NAD+ oxidoreductase (rxn04736_c0), EC 1.1.1.1
   NAD + (2-Naphthyl)methanol <=> H+ + NADH + 2-Naphthaldehyde  (cytosol)
   Genes: WP_022638376.1

13. Trichloroethanol:NAD+ oxidoreductase (rxn04908_c0), EC 1.1.1.1
   H+ + NADH + Chloral hydrate => H2O + NAD + Trichloroethanol  (cytosol)
   Genes: WP_022638376.1

14. alcophosphamide:NAD+ oxidoreductase (rxn11809_c0), EC 1.1.1.1
   H+ + NADH + Aldophosphamide <=> NAD + Alcophosphamide  (cytosol)
   Genes: WP_022638376.1

15. 2-phenyl-1,3-propanediol monocarbamate:NAD+ oxidoreductase (rxn11834_c0), EC 1.1.1.1
   NAD + 2-Phenyl-1,3-propanediol monocarbamate <=> H+ + NADH + 3-Carbamoyl-2-phenylpropionaldehyde  (cytosol)
   Genes: WP_022638376.1

16. 4-hydroxy-5-phenyltetrahydro-1,3-oxazin-2-one:NAD+ oxidoreductase (rxn11838_c0), EC 1.1.1.1
   NAD + 4-Hydroxy-5-phenyltetrahydro-1,3-oxazin-2-one <=> H+ + NADH + 5-Phenyl-1,3-oxazinane-2,4-dione  (cytosol)
   Genes: WP_022638376.1

17. trans-3-Chloro-2-propene-1-ol:NAD+ oxidoreductase (rxn14054_c0), EC 1.1.1.1
   NAD + trans-3-Chloro-2-propene-1-ol <=> H+ + NADH + 3-Chloroallyl aldehyde  (cytosol)
   Genes: WP_022638376.1

18. cis-3-Chloro-2-propene-1-ol:NAD+ oxidoreductase (rxn14089_c0), EC 1.1.1.1
   NAD + cis-3-Chloro-2-propene-1-ol <=> H+ + NADH + cis-3-Chloroallyl aldehyde  (cytosol)
   Genes: WP_022638376.1

Genes: WP_003639044.1, WP_003641101.1, WP_003642936.1, WP_003644083.1, WP_063491211.1, WP_022638187.1, WP_022638376.1, WP_003642161.1, WP_003642162.1, WP_003642522.1, WP_003643430.1, WP_003643521.1, WP_013355859.1, WP_013355876.1, WP_022638522.1, WP_003644332.1, WP_013355178.1, WP_003644879.1, WP_003642307.1